cob(II)yrinate a,c-diamide biosynthesis II (late cobalt incorporation) in an organism or community that the file does not name
Subsystem of bin_022 (David-Lee86/min-com-choc), a genome-scale metabolic model of an organism or community that the file does not name. It holds 13 reactions and 2 genes.

1. S-adenosyl-L-methionine:uroporphyrinogen-III C-methyltransferase
   S-adenosyl-L-methionine + uroporphyrinogen-III => H+ + S-adenosyl-L-homocysteine + precorrin-1  (cytosol)

2. S-adenosyl-L-methionine:precorrin-1 C-methyltransferase
   S-adenosyl-L-methionine + precorrin-1 => S-adenosyl-L-homocysteine + precorrin-2  (cytosol)

3. S-Adenosyl-L-methionine:precorrin-4 C20-methyltransferase
   S-adenosyl-L-methionine + precorrin-2 => H+ + S-adenosyl-L-homocysteine + precorrin-3A  (cytosol)

4. precorrin-3A,NADH:oxygen oxidoreductase (20-hydroxylating)
   precorrin-3A + dioxygen + NADH + H+ => precorrin-3B + H2O + NAD+  (cytosol)

5. S-Adenosyl-L-methionine:precorrin-3B C17-methyltransferase
   S-adenosyl-L-methionine + precorrin-3B => 2 H+ + precorrin-4 + S-adenosyl-L-homocysteine  (cytosol)

6. S-adenosyl-L-methionine:precorrin-4 C11 methyltransferase
   S-adenosyl-L-methionine + precorrin-4 => precorrin-5 + S-adenosyl-L-homocysteine + H+  (cytosol)

7. Precorrin 5 <=> Precorrin 6X
   S-adenosyl-L-methionine + precorrin-5 + H2O => 2 H+ + precorrin-6A + S-adenosyl-L-homocysteine + acetate  (cytosol)

8. precorrin-6Y:NADP+ oxidoreductase
   precorrin-6A + NADPH + H+ => precorrin-6B + NADP+  (cytosol)

9. RXN-13824
   S-adenosyl-L-methionine + precorrin-6B + H+ => precorrin-7 + S-adenosyl-L-homocysteine + CO2  (cytosol)

10. RXN-13826
   S-adenosyl-L-methionine + precorrin-7 => precorrin-8x + S-adenosyl-L-homocysteine + 2 H+  (cytosol)

11. Precorrin 8X 11,12-methylmutase
   H+ + precorrin-8x => hydrogenobyrinate  (cytosol)

12. rxn06887
   hydrogenobyrinate + 2 L-glutamine + 2 ATP + 2 H2O => 2 H+ + 2 L-glutamate + hydrogenobyrinate a,c-diamide + 2 ADP + 2 phosphate  (cytosol)

13. hydrogenobyrinic-acid-a,c-diamide:cobalt cobalt-ligase (ADP-forming)
   hydrogenobyrinate a,c-diamide + Co2+ + ATP + H2O => 3 H+ + cob(II)yrinate a,c-diamide + ADP + phosphate  (cytosol)
   Genes: (bin_022_contig111_113602_114534_+) or (bin_022_contig111_114625_116496_+)

Genes: bin_022_contig111_113602_114534_+, bin_022_contig111_114625_116496_+